One subsystem of Path2Models BMID000000140861, a genome-scale metabolic model of Synechocystis sp. PCC 6803 substr. GT-I: 2 reactions and 2 genes.
The model assigns no subsystems; reactions are grouped by the KEGG pathway of their KEGG reaction, so a group may be only a fragment of its pathway. Arrows are two-way because the pipeline did not curate directions.

reaction | equation | compartment | EC | gene rule | PMID
Acetyl-CoA:acetyl-CoA C-acetyltransferase | CoA + acetoacetyl-CoA(4-) <=> 2 acetyl-CoA(4-) | intracellular | 2.3.1.16, 2.3.1.9 | SYNGTI_1306 | -
L-lysine carboxy-lyase (cadaverine-forming) | H(+) + L-lysinium(1+) <=> CO(2) + cadaverine | intracellular | 4.1.1.18 | MetaCyc_GJOT_214_MONOMER | -

Subsystem: Lysine degradation